A KEGG organism pathway
Organism: Chlamydia trachomatis RC-J/943 (Prokaryotes > Bacteria > Chlamydiota > Chlamydia)
The steps and any description are KEGG's general ones. This genome's genes are matched to them by orthology.

Reaction sequence 1:
(1) Pyruvate + Thiamin diphosphate => 2-(alpha-Hydroxyethyl)thiamine diphosphate. Pyruvate + Thiamin diphosphate <=> 2-(alpha-Hydroxyethyl)thiamine diphosphate + CO2 (R00014, EC 1.2.4.1). Catalysed by pyruvate dehydrogenase E1 component subunit alpha: CTRC943_01255; pyruvate dehydrogenase E1 component subunit beta: CTRC943_01260.
(2) 2-(alpha-Hydroxyethyl)thiamine diphosphate + Enzyme N6-(lipoyl)lysine <=> [Dihydrolipoyllysine-residue acetyltransferase] S-acetyldihydrolipoyllysine + Thiamin diphosphate (R03270, EC 1.2.4.1). Catalysed by pyruvate dehydrogenase E1 component subunit alpha: CTRC943_01255; pyruvate dehydrogenase E1 component subunit beta: CTRC943_01260.
(3) [Dihydrolipoyllysine-residue acetyltransferase] S-acetyldihydrolipoyllysine => Acetyl-CoA + Enzyme N6-(dihydrolipoyl)lysine. Acetyl-CoA + Enzyme N6-(dihydrolipoyl)lysine <=> CoA + [Dihydrolipoyllysine-residue acetyltransferase] S-acetyldihydrolipoyllysine (R02569, EC 2.3.1.12). Catalysed by pyruvate dehydrogenase E2 component (dihydrolipoyllysine-residue acetyltransferase): CTRC943_01265.
  Alternative to steps 1-3: Pyruvate => Acetyl-CoA. Pyruvate + CoA + NAD+ <=> Acetyl-CoA + CO2 + NADH + H+ (R00209, EC 1.2.1.104). Catalysed by pyruvate dehydrogenase E1 component subunit alpha: CTRC943_01255; pyruvate dehydrogenase E1 component subunit beta: CTRC943_01260; dihydrolipoyl dehydrogenase: CTRC943_02920; pyruvate dehydrogenase E2 component (dihydrolipoyllysine-residue acetyltransferase): CTRC943_01265.
(4) Enzyme N6-(dihydrolipoyl)lysine <=> Enzyme N6-(lipoyl)lysine. Enzyme N6-(dihydrolipoyl)lysine + NAD+ <=> Enzyme N6-(lipoyl)lysine + NADH + H+ (R07618, EC 1.8.1.4). Catalysed by dihydrolipoyl dehydrogenase: CTRC943_02920.

Reaction sequence 2 (genes listed for only part of it):
(1) Octanoyl-[acp] => [Lipoyl-carrier protein E2]-N6-octanoyl-L-lysine. Reaction R12427. No gene is listed for this step.
(2) [Lipoyl-carrier protein E2]-N6-octanoyl-L-lysine => Enzyme N6-(dihydrolipoyl)lysine. [Lipoyl-carrier protein E2]-N6-octanoyl-L-lysine + [Fe-S] cluster scaffold protein carrying a [4Fe-4S]2+ cluster + 2 S-Adenosyl-L-methionine + 2 Reduced [2Fe-2S] ferredoxin + 8 H+ <=> Enzyme N6-(dihydrolipoyl)lysine + [Fe-S] cluster scaffold protein + 2 Hydrogen sulfide + 4 Fe2+ + 2 L-Methionine + 2 5'-Deoxyadenosine + 2 Oxidized [2Fe-2S] ferredoxin (R12423, EC 2.8.1.8). Catalysed by lipoyl synthase: CTRC943_02925.
(3) From the substrate of step 1: Octanoyl-[acp] => [Glycine cleavage system H]-N6-octanoyl-L-lysine. Reaction R12428. No gene is listed for this step.
(4) [Glycine cleavage system H]-N6-octanoyl-L-lysine => Dihydrolipoylprotein. [Glycine cleavage system H]-N6-octanoyl-L-lysine + [Fe-S] cluster scaffold protein carrying a [4Fe-4S]2+ cluster + 2 S-Adenosyl-L-methionine + 2 Reduced [2Fe-2S] ferredoxin + 8 H+ <=> Dihydrolipoylprotein + [Fe-S] cluster scaffold protein + 2 Hydrogen sulfide + 4 Fe2+ + 2 L-Methionine + 2 5'-Deoxyadenosine + 2 Oxidized [2Fe-2S] ferredoxin (R12424, EC 2.8.1.8). Catalysed by lipoyl synthase: CTRC943_02925.

Further reactions:
  Dihydrolipoylprotein <=> Lipoylprotein. Dihydrolipoylprotein + NAD+ <=> Lipoylprotein + NADH + H+ (R03815, EC 1.8.1.4). Catalysed by dihydrolipoyl dehydrogenase: CTRC943_02920.
  2-Oxoglutarate + Thiamin diphosphate => 3-Carboxy-1-hydroxypropyl-ThPP. 2-Oxoglutarate + Thiamin diphosphate <=> 3-Carboxy-1-hydroxypropyl-ThPP + CO2 (R00621, EC 1.2.4.2). Catalysed by 2-oxoglutarate dehydrogenase E1 component: sucA (CTRC943_00285).
  3-Carboxy-1-hydroxypropyl-ThPP + Enzyme N6-(lipoyl)lysine <=> [Dihydrolipoyllysine-residue succinyltransferase] S-succinyldihydrolipoyllysine + Thiamin diphosphate (R03316, EC 1.2.4.2). Catalysed by 2-oxoglutarate dehydrogenase E1 component: sucA.
  Links Thiamin diphosphate + 3-Methyl-2-oxobutanoic acid and 2-Methyl-1-hydroxypropyl-ThPP. 3-Methyl-2-oxobutanoic acid + Thiamin diphosphate <=> 2-Methyl-1-hydroxypropyl-ThPP + CO2 (R07599, EC 1.2.4.4). Catalysed by 2-oxoisovalerate dehydrogenase E1 component: CTRC943_01760.
  Links 2-Methyl-1-hydroxypropyl-ThPP + Enzyme N6-(lipoyl)lysine and Thiamin diphosphate + [Dihydrolipoyllysine-residue (2-methylpropanoyl)transferase] S-(2-methylpropanoyl)dihydrolipoyllysine. 2-Methyl-1-hydroxypropyl-ThPP + Enzyme N6-(lipoyl)lysine <=> [Dihydrolipoyllysine-residue (2-methylpropanoyl)transferase] S-(2-methylpropanoyl)dihydrolipoyllysine + Thiamin diphosphate (R07600, EC 1.2.4.4). Catalysed by 2-oxoisovalerate dehydrogenase E1 component: CTRC943_01760.
  Links Thiamin diphosphate + 4-Methyl-2-oxopentanoate and 3-Methyl-1-hydroxybutyl-ThPP. 4-Methyl-2-oxopentanoate + Thiamin diphosphate <=> 3-Methyl-1-hydroxybutyl-ThPP + CO2 (R07601, EC 1.2.4.4). Catalysed by 2-oxoisovalerate dehydrogenase E1 component: CTRC943_01760.
  Links 3-Methyl-1-hydroxybutyl-ThPP + Enzyme N6-(lipoyl)lysine and Thiamin diphosphate + [Dihydrolipoyllysine-residue (2-methylpropanoyl)transferase] S-(3-methylbutanoyl)dihydrolipoyllysine. 3-Methyl-1-hydroxybutyl-ThPP + Enzyme N6-(lipoyl)lysine <=> [Dihydrolipoyllysine-residue (2-methylpropanoyl)transferase] S-(3-methylbutanoyl)dihydrolipoyllysine + Thiamin diphosphate (R07602, EC 1.2.4.4). Catalysed by 2-oxoisovalerate dehydrogenase E1 component: CTRC943_01760.
  Links Thiamin diphosphate + (S)-3-Methyl-2-oxopentanoic acid and 2-Methyl-1-hydroxybutyl-ThPP. (S)-3-Methyl-2-oxopentanoic acid + Thiamin diphosphate <=> 2-Methyl-1-hydroxybutyl-ThPP + CO2 (R07603, EC 1.2.4.4). Catalysed by 2-oxoisovalerate dehydrogenase E1 component: CTRC943_01760.
  Links 2-Methyl-1-hydroxybutyl-ThPP + Enzyme N6-(lipoyl)lysine and Thiamin diphosphate + [Dihydrolipoyllysine-residue (2-methylpropanoyl)transferase] S-(2-methylbutanoyl)dihydrolipoyllysine. 2-Methyl-1-hydroxybutyl-ThPP + Enzyme N6-(lipoyl)lysine <=> [Dihydrolipoyllysine-residue (2-methylpropanoyl)transferase] S-(2-methylbutanoyl)dihydrolipoyllysine + Thiamin diphosphate (R07604, EC 1.2.4.4). Catalysed by 2-oxoisovalerate dehydrogenase E1 component: CTRC943_01760.
  [Dihydrolipoyllysine-residue succinyltransferase] S-glutaryldihydrolipoyllysine => Enzyme N6-(dihydrolipoyl)lysine + Glutaryl-CoA. Glutaryl-CoA + Enzyme N6-(dihydrolipoyl)lysine <=> CoA + [Dihydrolipoyllysine-residue succinyltransferase] S-glutaryldihydrolipoyllysine (R02571, EC 2.3.1.61). Catalysed by 2-oxoglutarate dehydrogenase E2 component (dihydrolipoamide succinyltransferase): CTRC943_00290, CTRC943_02075.
  [Dihydrolipoyllysine-residue succinyltransferase] S-succinyldihydrolipoyllysine => Succinyl-CoA + Enzyme N6-(dihydrolipoyl)lysine. Succinyl-CoA + Enzyme N6-(dihydrolipoyl)lysine <=> CoA + [Dihydrolipoyllysine-residue succinyltransferase] S-succinyldihydrolipoyllysine (R02570, EC 2.3.1.61). Catalysed by 2-oxoglutarate dehydrogenase E2 component (dihydrolipoamide succinyltransferase): CTRC943_00290, CTRC943_02075.
  (R)-Lipoate => Lipoyl-AMP. ATP + (R)-Lipoate <=> Diphosphate + Lipoyl-AMP (R07770, EC 6.3.1.20). Catalysed by lipoate---protein ligase: CTRC943_01460, CTRC943_02630.
  Octanoic acid => [Lipoyl-carrier protein E2]-N6-octanoyl-L-lysine. ATP + Octanoic acid + Lipoyl-carrier protein E2 <=> [Lipoyl-carrier protein E2]-N6-octanoyl-L-lysine + AMP + Diphosphate (R12429, EC 6.3.1.20). Catalysed by lipoate---protein ligase: CTRC943_01460, CTRC943_02630.
  (R)-Lipoate => Lipoylprotein. ATP + (R)-Lipoate + Glycine cleavage system H <=> Lipoylprotein + AMP + Diphosphate (R12433, EC 6.3.1.20). Catalysed by lipoate---protein ligase: CTRC943_01460, CTRC943_02630.
  Dihydrolipoate => Dihydrolipoyl-AMP. ATP + Dihydrolipoate <=> Dihydrolipoyl-AMP + Diphosphate (R12434). Catalysed by lipoate---protein ligase: CTRC943_01460, CTRC943_02630.
  (R)-Lipoate => Enzyme N6-(lipoyl)lysine. ATP + (R)-Lipoate + Lipoyl-carrier protein E2 <=> Enzyme N6-(lipoyl)lysine + AMP + Diphosphate (R12449, EC 6.3.1.20). Catalysed by lipoate---protein ligase: CTRC943_01460, CTRC943_02630.

Other genes on the map:
  CTRC943_01445: glycine cleavage system protein H [K02437]

Compounds on the reference map, across all species:
CO2; Ammonia; Pyruvate; Acetyl-CoA; 2-Oxoglutarate; Glycine; Thiamin diphosphate; Succinyl-CoA; Tetrahydrofolate; 3-Methyl-2-oxobutanoic acid; 5,10-Methylenetetrahydrofolate; 4-Methyl-2-oxopentanoate; 2-Oxoadipate; Glutaryl-CoA; 2-Methylpropanoyl-CoA; (S)-3-Methyl-2-oxopentanoic acid; [Protein]-S8-aminomethyldihydrolipoyllysine; Octanoyl-CoA; Lipoylprotein; Dihydrolipoate; 3-Methylbutanoyl-CoA; Dihydrolipoylprotein; 2-(alpha-Hydroxyethyl)thiamine diphosphate; 3-Carboxy-1-hydroxypropyl-ThPP; Octanoyl-[acp]; [Dihydrolipoyllysine-residue succinyltransferase] S-glutaryldihydrolipoyllysine; Octanoic acid; Enzyme N6-(lipoyl)lysine; Enzyme N6-(dihydrolipoyl)lysine; 3-Methyl-1-hydroxybutyl-ThPP; [Dihydrolipoyllysine-residue (2-methylpropanoyl)transferase] S-(3-methylbutanoyl)dihydrolipoyllysine; 2-Methyl-1-hydroxypropyl-ThPP; [Dihydrolipoyllysine-residue (2-methylpropanoyl)transferase] S-(2-methylpropanoyl)dihydrolipoyllysine; 2-Methyl-1-hydroxybutyl-ThPP; [Dihydrolipoyllysine-residue (2-methylpropanoyl)transferase] S-(2-methylbutanoyl)dihydrolipoyllysine; (S)-2-Methylbutanoyl-CoA; Lipoyl-AMP; (R)-Lipoate; [Dihydrolipoyllysine-residue succinyltransferase] S-succinyldihydrolipoyllysine; [Dihydrolipoyllysine-residue acetyltransferase] S-acetyldihydrolipoyllysine; [Glycine cleavage system H]-N6-octanoyl-L-lysine; [Lipoyl-carrier protein E2]-N6-octanoyl-L-lysine; Dihydrolipoyl-AMP; 4-Carboxy-1-hydroxybutyryl-ThPP

The pathway described above: Lipoic acid metabolism - Chlamydia trachomatis RC-J/943
KEGG pathway ctcj00785
Class: Metabolism > Metabolism of cofactors and vitamins

Modules complete in this genome:
  Pyruvate oxidation, pyruvate => acetyl-CoA (M00307)

Related pathways:
  Citrate cycle (TCA cycle); Fatty acid biosynthesis; Glycine, serine and threonine metabolism; Valine, leucine and isoleucine degradation; Lysine degradation; Pyruvate metabolism
